One subsystem of KBase model GCF_000763575.1, a genome-scale metabolic model of Thermoanaerobacter kivui: 11 reactions and 15 genes.
The model file names no subsystems; reactions are grouped by the subsystem or pathway that their identifiers have in BiGG, VMH, KEGG or MetaCyc, so a group may be only a fragment of its pathway.

1. L-Aspartic acid:oxygen oxidoreductase (deaminating), EC 1.4.3.16, 1.4.3.2
   H2O + O2 + L-Aspartate -> NH3 + H2O2 + Oxaloacetate  (cytosol)
   Genes: TKV_RS07335

2. L-Aspartate:2-oxoglutarate aminotransferase, EC 2.6.1.1
   2-Oxoglutarate + L-Aspartate <-> L-Glutamate + Oxaloacetate  (cytosol)
   Genes: TKV_RS06215 and TKV_RS04145 and TKV_RS00950

3. L-glutamine:D-fructose-6-phosphate isomerase (deaminating), EC 2.6.1.16
   L-Glutamine + D-fructose-6-phosphate <-> L-Glutamate + D-Glucosamine phosphate  (cytosol)
   Genes: TKV_RS09340

4. L-Glutamate:ammonia ligase (ADP-forming), EC 6.3.1.2
   ATP + NH3 + L-Glutamate -> ADP + Phosphate + L-Glutamine + H+  (cytosol)
   Genes: TKV_RS11805 or TKV_RS04130

5. L-aspartate:L-glutamine amido-ligase (AMP-forming), EC 6.3.5.4
   H2O + ATP + L-Aspartate + L-Glutamine -> PPi + AMP + L-Glutamate + 2 H+ + L-Asparagine  (cytosol)
   Genes: TKV_RS04520

6. L-Glutamate:NADP+ oxidoreductase (transaminating), EC 1.4.1.13
   NADP + 2 L-Glutamate <-> NADPH + 2-Oxoglutarate + L-Glutamine + H+  (cytosol)
   Genes: TKV_RS03720 and TKV_RS11780

7. L-Glutamine amidohydrolase, EC 3.5.1.2, 3.5.1.38, 6.3.5.4
   H2O + L-Glutamine -> NH3 + L-Glutamate  (cytosol)
   Genes: TKV_RS03150

8. L-Alanine:NAD+ oxidoreductase (deaminating), EC 1.4.1.1
   H2O + NAD + L-Alanine <-> NADH + NH3 + Pyruvate + H+  (cytosol)
   Genes: TKV_RS00810

9. L-Citrulline:L-aspartate ligase (AMP-forming), EC 6.3.4.5
   ATP + L-Aspartate + Citrulline <-> PPi + AMP + 2 H+ + L-Argininosuccinate  (cytosol)
   Genes: TKV_RS10825

10. 2-(Nomega-L-arginino)succinate arginine-lyase (fumarate-forming), EC 4.3.2.1
   L-Argininosuccinate <-> L-Arginine + Fumarate  (cytosol)
   Genes: TKV_RS10820

11. L-Aspartate ammonia-lyase, EC 3.5.1.38, 4.3.1.1
   L-Aspartate <-> NH3 + Fumarate  (cytosol)
   Genes: TKV_RS10730

Subsystem: Alanine, aspartate and glutamate metabolism